Fatty acid biosynthesis in an organism or community that the file does not name
Subsystem of FNEF8-bin_25_2 (celawson87/reverseEcology), a genome-scale metabolic model of an organism or community that the file does not name. It holds 27 reactions and 18 genes.
The model file names no subsystems; reactions are grouped by the subsystem or pathway that their identifiers have in BiGG, VMH, KEGG or MetaCyc, so a group may be only a fragment of its pathway.

1. Dodecanoyl acyl carrier protein malonyl CoA C acyltransferasedecarboxylating oxoacyl and enoyl reducing, EC 1.3.1.9, 2.3.1.86
   NADH + H+ + (2E)-Dodecenoyl-[acp] -> NAD + Dodecanoyl-ACP  (cytosol)
   Genes: FNEF8-bin_25_2_._CDS_._6128

2. dodecanoyl acyl carrier protein malonyl acyl carrier protein C acyltransferase decarboxylating, EC 2.3.1.179, 2.3.1.180, 2.3.1.41
   H+ + Dodecanoyl-ACP + Malonyl-acyl-carrierprotein- -> CO2 + 3-oxotetradecanoyl-acp + ACP  (cytosol)
   Genes: (FNEF8-bin_25_2_._CDS_._7093 or FNEF8-bin_25_2_._CDS_._6248) and (FNEF8-bin_25_2_._CDS_._9762 or FNEF8-bin_25_2_._CDS_._9805)

3. 3R 3 Hydroxytetradecanoyl acyl carrier protein NADP oxidoreductase, EC 1.1.1.100, 2.3.1.85, 2.3.1.86
   NADP + HMA <-> NADPH + H+ + 3-oxotetradecanoyl-acp  (cytosol)
   Genes: FNEF8-bin_25_2_._CDS_._8273 or FNEF8-bin_25_2_._CDS_._5915 or FNEF8-bin_25_2_._CDS_._9525 or FNEF8-bin_25_2_._CDS_._5313 or FNEF8-bin_25_2_._CDS_._8776 or FNEF8-bin_25_2_._CDS_._7134 or FNEF8-bin_25_2_._CDS_._9617 or FNEF8-bin_25_2_._CDS_._6858

4. Acyl carrier protein acetyltransferase
   CoA + hexadecanoyl-acp <-> Palmitoyl-CoA + ACP  (cytosol)
   Genes: FNEF8-bin_25_2_._CDS_._5770 or FNEF8-bin_25_2_._CDS_._9746

5. Malonyl CoA acyl carrier protein S malonyltransferase, EC 2.3.1.39, 2.3.1.85, 2.3.1.86
   Malonyl-CoA + ACP <-> CoA + Malonyl-acyl-carrierprotein-  (cytosol)
   Genes: FNEF8-bin_25_2_._CDS_._5770 or FNEF8-bin_25_2_._CDS_._9746

6. butyryl acyl carrier protein malonyl acyl carrier protein C acyltransferase decarboxylating, EC 2.3.1.179, 2.3.1.180, 2.3.1.41
   H+ + Butyryl-ACP + Malonyl-acyl-carrierprotein- -> CO2 + 3-Oxohexanoyl-[acp] + ACP  (cytosol)
   Genes: (FNEF8-bin_25_2_._CDS_._9762 or FNEF8-bin_25_2_._CDS_._9805) and (FNEF8-bin_25_2_._CDS_._6248 or FNEF8-bin_25_2_._CDS_._7093)

7. (3R)-3-Hydroxyhexanoyl-[acyl-carrier-protein]:NADP+ oxidoreductase, EC 1.1.1.100, 2.3.1.85, 2.3.1.86
   NADP + D-3-Hydroxyhexanoyl-[acp] <-> NADPH + H+ + 3-Oxohexanoyl-[acp]  (cytosol)
   Genes: FNEF8-bin_25_2_._CDS_._8776 or FNEF8-bin_25_2_._CDS_._5313 or FNEF8-bin_25_2_._CDS_._9525 or FNEF8-bin_25_2_._CDS_._5915 or FNEF8-bin_25_2_._CDS_._8273 or FNEF8-bin_25_2_._CDS_._6858 or FNEF8-bin_25_2_._CDS_._7134 or FNEF8-bin_25_2_._CDS_._9617

8. acetyl-CoA:[acyl-carrier-protein] S-acetyltransferase, EC 2.3.1.179, 2.3.1.180, 2.3.1.38
   Acetyl-CoA + ACP <-> CoA + Acetyl-ACP  (cytosol)
   Genes: (FNEF8-bin_25_2_._CDS_._9805 or FNEF8-bin_25_2_._CDS_._9762) and (FNEF8-bin_25_2_._CDS_._7093 or FNEF8-bin_25_2_._CDS_._6248)

9. Acyl acyl carrier protein malonyl acyl carrier protein C acyltransferase decarboxylating, EC 2.3.1.179, 2.3.1.180, 2.3.1.41
   H+ + Malonyl-acyl-carrierprotein- + Acetyl-ACP -> CO2 + Acetoacetyl-ACP + ACP  (cytosol)
   Genes: (FNEF8-bin_25_2_._CDS_._6248 or FNEF8-bin_25_2_._CDS_._7093) and (FNEF8-bin_25_2_._CDS_._9805 or FNEF8-bin_25_2_._CDS_._9762)

10. (3R)-3-Hydroxybutanoyl-[acyl-carrier protein]:NADP+ oxidoreductase, EC 1.1.1.100, 2.3.1.85, 2.3.1.86
   NADP + (R)-3-Hydroxybutanoyl-[acyl-carrier protein] <-> NADPH + H+ + Acetoacetyl-ACP  (cytosol)
   Genes: FNEF8-bin_25_2_._CDS_._9525 or FNEF8-bin_25_2_._CDS_._5313 or FNEF8-bin_25_2_._CDS_._8776 or FNEF8-bin_25_2_._CDS_._8273 or FNEF8-bin_25_2_._CDS_._5915 or FNEF8-bin_25_2_._CDS_._6858 or FNEF8-bin_25_2_._CDS_._7134 or FNEF8-bin_25_2_._CDS_._9617

11. hexanoyl acyl carrier protein malonyl acyl carrier protein C acyltransferase decarboxylating, EC 2.3.1.179, 2.3.1.180, 2.3.1.41
   H+ + Hexanoyl-ACP + Malonyl-acyl-carrierprotein- -> CO2 + 3-oxooctanoyl-acp + ACP  (cytosol)
   Genes: (FNEF8-bin_25_2_._CDS_._6248 or FNEF8-bin_25_2_._CDS_._7093) and (FNEF8-bin_25_2_._CDS_._9762 or FNEF8-bin_25_2_._CDS_._9805)

12. (3R)-3-Hydroxyoctanoyl-[acyl-carrier-protein]:NADP+ oxidoreductase, EC 1.1.1.100, 2.3.1.85, 2.3.1.86
   NADP + (R)-3-Hydroxyoctanoyl-[acyl-carrier protein] <-> NADPH + H+ + 3-oxooctanoyl-acp  (cytosol)
   Genes: FNEF8-bin_25_2_._CDS_._5915 or FNEF8-bin_25_2_._CDS_._8273 or FNEF8-bin_25_2_._CDS_._8776 or FNEF8-bin_25_2_._CDS_._9525 or FNEF8-bin_25_2_._CDS_._5313 or FNEF8-bin_25_2_._CDS_._7134 or FNEF8-bin_25_2_._CDS_._9617 or FNEF8-bin_25_2_._CDS_._6858

13. Decanoyl acyl carrier protein malonyl acyl carrier protein C acyltransferase decarboxylating, EC 2.3.1.179, 2.3.1.180, 2.3.1.41
   H+ + Decanoyl-ACP + Malonyl-acyl-carrierprotein- -> CO2 + 3-oxododecanoyl-acp + ACP  (cytosol)
   Genes: (FNEF8-bin_25_2_._CDS_._9762 or FNEF8-bin_25_2_._CDS_._9805) and (FNEF8-bin_25_2_._CDS_._7093 or FNEF8-bin_25_2_._CDS_._6248)

14. (3R)-3-Hydroxydodecanoyl-[acyl-carrier-protein]:NADP+ oxidoreductase, EC 1.1.1.100, 2.3.1.85, 2.3.1.86
   NADP + D-3-Hydroxydodecanoyl-[acp] <-> NADPH + H+ + 3-oxododecanoyl-acp  (cytosol)
   Genes: FNEF8-bin_25_2_._CDS_._8776 or FNEF8-bin_25_2_._CDS_._9525 or FNEF8-bin_25_2_._CDS_._5313 or FNEF8-bin_25_2_._CDS_._5915 or FNEF8-bin_25_2_._CDS_._8273 or FNEF8-bin_25_2_._CDS_._6858 or FNEF8-bin_25_2_._CDS_._9617 or FNEF8-bin_25_2_._CDS_._7134

15. Tetradecanoyl acyl carrier protein malonyl acyl carrier protein C acyltransferase decarboxylating, EC 2.3.1.179, 2.3.1.180, 2.3.1.41
   H+ + Myristoyl-ACP + Malonyl-acyl-carrierprotein- -> CO2 + 3-oxohexadecanoyl-acp + ACP  (cytosol)
   Genes: (FNEF8-bin_25_2_._CDS_._9762 or FNEF8-bin_25_2_._CDS_._9805) and (FNEF8-bin_25_2_._CDS_._6248 or FNEF8-bin_25_2_._CDS_._7093)

16. (3R)-3-Hydroxypalmitoyl-[acyl-carrier-protein]:NADP+ oxidoreductase, EC 1.1.1.100, 2.3.1.85, 2.3.1.86
   NADP + R-3-hydroxypalmitoyl-acyl-carrierprotein- <-> NADPH + H+ + 3-oxohexadecanoyl-acp  (cytosol)
   Genes: FNEF8-bin_25_2_._CDS_._6858 or FNEF8-bin_25_2_._CDS_._9617 or FNEF8-bin_25_2_._CDS_._7134 or FNEF8-bin_25_2_._CDS_._8776 or FNEF8-bin_25_2_._CDS_._5313 or FNEF8-bin_25_2_._CDS_._9525 or FNEF8-bin_25_2_._CDS_._5915 or FNEF8-bin_25_2_._CDS_._8273

17. Octanoyl acyl carrier protein malonyl acyl carrier protein C acyltransferase decarboxylating, EC 2.3.1.179, 2.3.1.180, 2.3.1.41
   H+ + Octanoyl-ACP + Malonyl-acyl-carrierprotein- -> CO2 + 3-oxodecanoyl-acp + ACP  (cytosol)
   Genes: (FNEF8-bin_25_2_._CDS_._9762 or FNEF8-bin_25_2_._CDS_._9805) and (FNEF8-bin_25_2_._CDS_._7093 or FNEF8-bin_25_2_._CDS_._6248)

18. (3R)-3-Hydroxydecanoyl-[acyl-carrier-protein]:NADP+ oxidoreductase, EC 1.1.1.100, 2.3.1.85, 2.3.1.86
   NADP + (R)-3-Hydroxydecanoyl-[acyl-carrier protein] <-> NADPH + H+ + 3-oxodecanoyl-acp  (cytosol)
   Genes: FNEF8-bin_25_2_._CDS_._9525 or FNEF8-bin_25_2_._CDS_._5313 or FNEF8-bin_25_2_._CDS_._8776 or FNEF8-bin_25_2_._CDS_._8273 or FNEF8-bin_25_2_._CDS_._5915 or FNEF8-bin_25_2_._CDS_._6858 or FNEF8-bin_25_2_._CDS_._9617 or FNEF8-bin_25_2_._CDS_._7134

19. Decanoyl acyl carrier protein malonyl CoA C acyltransferasedecarboxylating oxoacyl and enoyl reducing, EC 1.3.1.9, 2.3.1.86
   NADH + H+ + (2E)-Decenoyl-[acp] -> NAD + Decanoyl-ACP  (cytosol)
   Genes: FNEF8-bin_25_2_._CDS_._6128

20. Butyryl acyl carrier protein malonyl CoA C acyltransferasedecarboxylating oxoacyl and enoyl reducing, EC 1.3.1.9, 2.3.1.86
   NADH + H+ + But-2-enoyl-[acyl-carrier protein] -> NAD + Butyryl-ACP  (cytosol)
   Genes: FNEF8-bin_25_2_._CDS_._6128

21. rxn07579, EC 1.3.1.-, 1.3.1.9
   NADH + H+ + (2E)-Octadecenoyl-[acp] <-> NAD + Stearoyl-[acyl-carrier protein]  (cytosol)
   Genes: FNEF8-bin_25_2_._CDS_._6128

22. Octanoyl acyl carrier protein malonyl CoA C acyltransferasedecarboxylating oxoacyl and enoyl reducing, EC 1.3.1.9, 2.3.1.86
   NADH + H+ + (2E)-Octenoyl-[acp] -> NAD + Octanoyl-ACP  (cytosol)
   Genes: FNEF8-bin_25_2_._CDS_._6128

23. Palmitate:CoA ligase (AMP-forming), EC 6.2.1.3
   ATP + CoA + Palmitate -> PPi + AMP + H+ + Palmitoyl-CoA  (cytosol)
   Genes: FNEF8-bin_25_2_._CDS_._8748 or FNEF8-bin_25_2_._CDS_._9570

24. Acetyl-CoA:carbon-dioxide ligase (ADP-forming), EC 6.4.1.2
   ATP + Acetyl-CoA + H2CO3 <-> ADP + Phosphate + H+ + Malonyl-CoA  (cytosol)
   Genes: FNEF8-bin_25_2_._CDS_._8630

25. Hexadecanoyl acyl carrier protein malonyl CoA C acyltransferasedecarboxylating oxoacyl and enoyl reducing, EC 1.3.1.9, 2.3.1.86
   NADH + H+ + (2E)-Hexadecenoyl-[acp] -> NAD + hexadecanoyl-acp  (cytosol)
   Genes: FNEF8-bin_25_2_._CDS_._6128

26. Tetradecanoyl acyl carrier protein malonyl CoA C acyltransferasedecarboxylating oxoacyl and enoyl reducing, EC 1.3.1.9, 2.3.1.86
   NADH + H+ + (2E)-Tetradecenoyl-[acp] -> NAD + Myristoyl-ACP  (cytosol)
   Genes: FNEF8-bin_25_2_._CDS_._6128

27. Hexanoyl acyl carrier protein malonyl CoA C acyltransferasedecarboxylating oxoacyl and enoyl reducing, EC 1.3.1.9, 2.3.1.86
   NADH + H+ + (2E)-Hexenoyl-[acp] -> NAD + Hexanoyl-ACP  (cytosol)
   Genes: FNEF8-bin_25_2_._CDS_._6128

Genes: FNEF8-bin_25_2_._CDS_._9762, FNEF8-bin_25_2_._CDS_._9805, FNEF8-bin_25_2_._CDS_._6248, FNEF8-bin_25_2_._CDS_._7093, FNEF8-bin_25_2_._CDS_._6128, FNEF8-bin_25_2_._CDS_._5770, FNEF8-bin_25_2_._CDS_._9746, FNEF8-bin_25_2_._CDS_._6858, FNEF8-bin_25_2_._CDS_._9617, FNEF8-bin_25_2_._CDS_._7134, FNEF8-bin_25_2_._CDS_._8776, FNEF8-bin_25_2_._CDS_._5313, FNEF8-bin_25_2_._CDS_._9525, FNEF8-bin_25_2_._CDS_._5915, FNEF8-bin_25_2_._CDS_._8273, FNEF8-bin_25_2_._CDS_._8748, FNEF8-bin_25_2_._CDS_._9570, FNEF8-bin_25_2_._CDS_._8630